A KEGG organism pathway
Organism: Arthrobacter sp. NyZ413 (Prokaryotes > Bacteria > Actinomycetota > Arthrobacter)
Projected from a reference pathway through KEGG orthologs, so not all of it need apply to this organism.

[Reaction sequence 1]
1) L-Glutamate => L-Glutamyl 5-phosphate. ATP + L-Glutamate <=> ADP + L-Glutamyl 5-phosphate (R00239, EC 2.7.2.11). Catalysed by glutamate 5-kinase: proB (ABCW42_12600).
2) L-Glutamyl 5-phosphate => L-Glutamate 5-semialdehyde. L-Glutamate 5-semialdehyde + Orthophosphate + NADP+ <=> L-Glutamyl 5-phosphate + NADPH + H+ (R03313, EC 1.2.1.41). Catalysed by glutamate-5-semialdehyde dehydrogenase: ABCW42_12595.
3) L-Glutamate 5-semialdehyde <=> (S)-1-Pyrroline-5-carboxylate. L-Glutamate 5-semialdehyde <=> (S)-1-Pyrroline-5-carboxylate + H2O (R03314). Non-enzymatic.
4) (S)-1-Pyrroline-5-carboxylate <=> L-Proline. L-Proline + NADP+ <=> (S)-1-Pyrroline-5-carboxylate + NADPH + H+ (R01251, EC 1.5.1.2). Catalysed by pyrroline-5-carboxylate reductase: proC (ABCW42_17050).

[Reaction sequence 2]
1) L-Proline => (S)-1-Pyrroline-5-carboxylate. L-Proline + Quinone <=> (S)-1-Pyrroline-5-carboxylate + Hydroquinone (R01253, EC 1.5.5.2). Catalysed by proline dehydrogenase: ABCW42_19095; RHH-type transcriptional regulator, proline utilization regulon repressor / proline dehydrogenase / delta 1-pyrroline-5-carboxylate dehydrogenase: ABCW42_01825.
2) (S)-1-Pyrroline-5-carboxylate <=> L-Glutamate 5-semialdehyde. L-Glutamate 5-semialdehyde <=> (S)-1-Pyrroline-5-carboxylate + H2O (R03314). Non-enzymatic.
3) L-Glutamate 5-semialdehyde => L-Glutamate. L-Glutamate 5-semialdehyde + NADP+ + H2O <=> L-Glutamate + NADPH + H+ (R13148, EC 1.2.1.88). Catalysed by 1-pyrroline-5-carboxylate dehydrogenase: pruA (ABCW42_19100); RHH-type transcriptional regulator, proline utilization regulon repressor / proline dehydrogenase / delta 1-pyrroline-5-carboxylate dehydrogenase: ABCW42_01825.

[Further reactions]
* L-Arginine => Agmatine. L-Arginine <=> Agmatine + CO2 (R00566, EC 4.1.1.19). Catalysed by arginine decarboxylase: ABCW42_17750.
* N4-Acetylaminobutanal => 4-Acetamidobutanoate. N4-Acetylaminobutanal + NAD+ + H2O <=> 4-Acetamidobutanoate + NADH + H+ (R05050, EC 1.2.1.3). Catalysed by aldehyde dehydrogenase (NAD+): ABCW42_21435.
* gamma-Glutamyl-gamma-aminobutyraldehyde => 4-(L-gamma-Glutamylamino)butanoate. gamma-Glutamyl-gamma-aminobutyraldehyde + NAD+ + H2O <=> 4-(L-gamma-Glutamylamino)butanoate + NADH + H+ (R07417, EC 1.2.1.99). Catalysed by 4-(gamma-glutamylamino)butanal dehydrogenase: ABCW42_02055.
* gamma-Glutamyl-gamma-aminobutyraldehyde => 4-(L-gamma-Glutamylamino)butanoate. gamma-Glutamyl-gamma-aminobutyraldehyde + NADP+ + H2O <=> 4-(L-gamma-Glutamylamino)butanoate + NADPH + H+ (R07418, EC 1.2.1.99). Catalysed by 4-(gamma-glutamylamino)butanal dehydrogenase: ABCW42_02055.
* (S)-1-Pyrroline-5-carboxylate <=> L-Proline. L-Proline + NAD+ <=> (S)-1-Pyrroline-5-carboxylate + NADH + H+ (R01248, EC 1.5.1.2). Catalysed by pyrroline-5-carboxylate reductase: proC.
* L-Arginine => L-Ornithine. L-Arginine + H2O <=> L-Ornithine + Urea (R00551, EC 3.5.3.1). Catalysed by arginase: ABCW42_08830.
* 4-Guanidinobutanamide => 4-Guanidinobutanoate. 4-Guanidinobutanamide + H2O <=> 4-Guanidinobutanoate + Ammonia (R03180, EC 3.5.1.4). Catalysed by amidase: ABCW42_00300, ABCW42_12505, ABCW42_16110, ABCW42_18080, ABCW42_20135.
* Agmatine => N-Carbamoylputrescine. Agmatine + H2O <=> N-Carbamoylputrescine + Ammonia (R01416, EC 3.5.3.12). Catalysed by agmatine deiminase: ABCW42_12500.
* Putrescine => 4-Aminobutyraldehyde. Putrescine + Oxygen + H2O <=> 4-Aminobutyraldehyde + Ammonia + Hydrogen peroxide (R01151, EC 1.4.3.10). Catalysed by putrescine oxidase: ABCW42_00175.
* 4-Aminobutyraldehyde => 4-Aminobutanoate. 4-Aminobutyraldehyde + NADP+ + H2O <=> 4-Aminobutanoate + NADPH + H+ (R01986, EC 1.2.1.3). Catalysed by aldehyde dehydrogenase (NAD+): ABCW42_21435.
* 4-Aminobutyraldehyde => 4-Aminobutanoate. 4-Aminobutyraldehyde + NAD+ + H2O <=> 4-Aminobutanoate + NADH + H+ (R02549, EC 1.2.1.19, 1.2.1.3). Catalysed by aldehyde dehydrogenase (NAD+): ABCW42_21435; aminobutyraldehyde dehydrogenase: ABCW42_00805, ABCW42_04995.
* Creatine => Urea + Sarcosine. Creatine + H2O <=> Sarcosine + Urea (R01566, EC 3.5.3.3). Catalysed by creatinase: ABCW42_04915.
* N-Methylhydantoin <=> N-Carbamoylsarcosine. ATP + N-Methylhydantoin + 2 H2O <=> ADP + Orthophosphate + N-Carbamoylsarcosine (R03187, EC 3.5.2.14). Catalysed by N-methylhydantoinase A: ABCW42_03520.
* L-Glutamate 5-semialdehyde => L-Glutamate. L-Glutamate 5-semialdehyde + NAD+ + H2O <=> L-Glutamate + NADH + H+ (R00245, EC 1.2.1.88). Catalysed by 1-pyrroline-5-carboxylate dehydrogenase: pruA; RHH-type transcriptional regulator, proline utilization regulon repressor / proline dehydrogenase / delta 1-pyrroline-5-carboxylate dehydrogenase: ABCW42_01825.
* (S)-1-Pyrroline-5-carboxylate => L-Glutamate. (S)-1-Pyrroline-5-carboxylate + NAD+ + 2 H2O <=> L-Glutamate + NADH + H+ (R00707, EC 1.2.1.88). Catalysed by 1-pyrroline-5-carboxylate dehydrogenase: pruA; RHH-type transcriptional regulator, proline utilization regulon repressor / proline dehydrogenase / delta 1-pyrroline-5-carboxylate dehydrogenase: ABCW42_01825.
* L-1-Pyrroline-3-hydroxy-5-carboxylate => Hydroxyproline. Hydroxyproline + NAD+ <=> L-1-Pyrroline-3-hydroxy-5-carboxylate + NADH + H+ (R03291, EC 1.5.1.2). Catalysed by pyrroline-5-carboxylate reductase: proC.
* L-1-Pyrroline-3-hydroxy-5-carboxylate => Hydroxyproline. Hydroxyproline + NADP+ <=> L-1-Pyrroline-3-hydroxy-5-carboxylate + NADPH + H+ (R03293, EC 1.5.1.2). Catalysed by pyrroline-5-carboxylate reductase: proC.
* L-4-Hydroxyglutamate semialdehyde => L-erythro-4-Hydroxyglutamate. L-erythro-4-Hydroxyglutamate + NADH + H+ <=> L-4-Hydroxyglutamate semialdehyde + NAD+ + H2O (R05051, EC 1.2.1.88). Catalysed by 1-pyrroline-5-carboxylate dehydrogenase: pruA; RHH-type transcriptional regulator, proline utilization regulon repressor / proline dehydrogenase / delta 1-pyrroline-5-carboxylate dehydrogenase: ABCW42_01825.
* L-erythro-4-Hydroxyglutamate => (4R)-4-Hydroxy-2-oxoglutarate. L-erythro-4-Hydroxyglutamate + 2-Oxoglutarate <=> (4R)-4-Hydroxy-2-oxoglutarate + L-Glutamate (R05052, EC 2.6.1.1). Catalysed by aspartate aminotransferase: ABCW42_07180, ABCW42_15700, ABCW42_19595.
* L-1-Pyrroline-3-hydroxy-5-carboxylate => L-erythro-4-Hydroxyglutamate. L-1-Pyrroline-3-hydroxy-5-carboxylate + NAD+ + 2 H2O <=> L-erythro-4-Hydroxyglutamate + NADH + H+ (R04444, EC 1.2.1.88). Catalysed by 1-pyrroline-5-carboxylate dehydrogenase: pruA; RHH-type transcriptional regulator, proline utilization regulon repressor / proline dehydrogenase / delta 1-pyrroline-5-carboxylate dehydrogenase: ABCW42_01825.
* L-1-Pyrroline-3-hydroxy-5-carboxylate => L-erythro-4-Hydroxyglutamate. L-1-Pyrroline-3-hydroxy-5-carboxylate + NADP+ + 2 H2O <=> L-erythro-4-Hydroxyglutamate + NADPH + H+ (R04445, EC 1.2.1.88). Catalysed by 1-pyrroline-5-carboxylate dehydrogenase: pruA; RHH-type transcriptional regulator, proline utilization regulon repressor / proline dehydrogenase / delta 1-pyrroline-5-carboxylate dehydrogenase: ABCW42_01825.
* L-Proline <=> D-Proline (R01255, EC 5.1.1.4). Catalysed by proline racemase: ABCW42_19085.

[Other genes on the map]
* speB (ABCW42_00795): (GenBank) agmatinase [K25365; EC 3.5.3.7, 3.5.3.10]
* speB (ABCW42_05100): (GenBank) agmatinase [K25365; EC 3.5.3.7, 3.5.3.10]

The pathway described above: Arginine and proline metabolism - Arthrobacter sp. NyZ413
KEGG pathway artn00330
Class: Metabolism > Amino acid metabolism

[Modules complete in this genome]
* Proline biosynthesis, glutamate => proline (M00015)
* Proline degradation, proline => glutamate (M00970)
